AGORA2 Pseudomonas fragi F1794: Aminosugar metabolism
Organism: Pseudomonas fragi F1794
6 reactions and 6 genes.
Reactions are grouped by the subsystem they have in other AGORA2 strains.

1. N-Acetylglucosamine 2-Epimerase, EC 5.1.3.8
   N-acetyl-D-glucosamine <=> N-acetyl-D-mannosamine  (cytoplasm)
   Genes: CJU80_RS13485

2. Glutamine-Fructose-6-Phosphate Transaminase, EC 2.6.1.16
   D-Fructose 6-phosphate + L-glutamine => D-Glucosamine 6-phosphate + L-glutamate  (cytoplasm)
   Genes: CJU80_RS03745

3. UDP-N-Acetylglucosamine Diphosphorylase, EC 2.7.7.23
   N-Acetyl-D-glucosamine 1-phosphate + proton + UTP => Diphosphate + UDP-N-acetyl-alpha-D-glucosamine(2-)  (cytoplasm)
   Genes: CJU80_RS03735 and CJU80_RS03735

4. UDP-N-Acetylglucosamine 4-Epimerase, EC 5.1.3.7
   UDP-N-acetyl-alpha-D-glucosamine(2-) <=> UDP-N-acetyl-D-galactosamine(2-)  (cytoplasm)
   Genes: CJU80_RS15720

5. UDP-N-acetylglucosamine acyltransferase, EC 2.3.1.129
   (R)-3-Hydroxytetradecanoyl-[acyl-carrier protein] + UDP-N-acetyl-alpha-D-glucosamine(2-) <=> acyl carrier protein + UDP-3-O-(3-hydroxytetradecanoyl)-N-acetylglucosamine  (cytoplasm)
   Genes: CJU80_RS05840

6. UDP-N-acetylglucosamine 1-carboxyvinyltransferase (EC 2.5.1.7)
   Phosphoenolpyruvate + UDP-N-acetyl-alpha-D-glucosamine(2-) <=> hydrogenphosphate + UDP-N-acetyl-3-O-(1-carboxyvinyl)-D-glucosamine  (cytoplasm)
   Genes: CJU80_RS06805

Genes: CJU80_RS13485, CJU80_RS03745, CJU80_RS15720, CJU80_RS05840, CJU80_RS06805, CJU80_RS03735